# Cardiolipin Biosynthesis CL(i-13:0/i-18:0/i-22:0/i-18:0) (SMP0059154, PW060093)

Organism: Homo sapiens
Category: Disease

## Description
Cardiolipin (CL) is an important component of the inner mitochondrial membrane where it constitutes about 20% of the total lipid composition. It is essential for the optimal function of numerous enzymes that are involved in mitochondrial energy metabolism. (Wikipedia) Cardiolipin biosynthesis occurs mainly in the mitochondria, but there also exists an alternative synthesis route for CDP-diacylglycerol that takes place in the endoplasmic reticulum. This second route may supplement this pathway. All membrane-localized enzymes are coloured dark green in the image. First, dihydroxyacetone phosphate (or glycerone phosphate) from glycolysis is used by the cytosolic enzyme glycerol-3-phosphate dehydrogenase [NAD(+)] to synthesize sn-glycerol 3-phosphate. Second, the mitochondrial outer membrane enzyme glycerol-3-phosphate acyltransferase esterifies an acyl-group to the sn-1 position of sn-glycerol 3-phosphate to form 1-acyl-sn-glycerol 3-phosphate (lysophosphatidic acid or LPA). Third, the enzyme 1-acyl-sn-glycerol-3-phosphate acyltransferase converts LPA into phosphatidic acid (PA or 1,2-diacyl-sn-glycerol 3-phosphate) by esterifying an acyl-group to the sn-2 position of the glycerol backbone. PA is then transferred to the inner mitochondrial membrane to continue cardiolipin synthesis. Fourth, magnesium-dependent phosphatidate cytidylyltransferase catalyzes the conversion of PA into CDP-diacylglycerol. Fifth, CDP-diacylglycerol--glycerol-3-phosphate 3-phosphatidyltransferase synthesizes phosphatidylglycerophosphate (PGP). Sixth, phosphatidylglycerophosphatase and protein-tyrosine phosphatase dephosphorylates PGP to form phosphatidylglycerol (PG). Last, cardiolipin synthase catalyzes the synthesis of cardiolipin by transferring a phosphatidyl group from a second CDP-diacylglycerol to PG. It requires a divalent metal cation cofactor. Newly synthesized cardiolipins undergo remodeling, a process carried out by the enzyme tafazzin. A mutated tafazzin gene disrupts this post-synthetic remodeling and causes Barth syndrome (BTHS), an X-linked human disease (PMID: 16973164). BTHS patients seem to lack acyl specificity and consequently, many potential cardiolipin species can exist (PMID: 16226238).

## Reactions and transport
1. NADH + Dihydroxyacetone phosphate + Hydrogen Ion => NAD + Glycerol 3-phosphate; catalysed by Glycerol-3-phosphate dehydrogenase [NAD(+)], cytoplasmic (GPD1)
2. Isotridecanoyl-CoA + Glycerol 3-phosphate => Coenzyme A + LPA(i-13:0/0:0); catalysed by Glycerol-3-phosphate acyltransferase 1, mitochondrial (GPAM)
3. LPA(i-13:0/0:0) + Isooctadecanoyl-CoA => Coenzyme A + PA(i-13:0/i-18:0); catalysed by 1-acyl-sn-glycerol-3-phosphate acyltransferase epsilon (AGPAT5)
4. Cytidine triphosphate + PA(i-13:0/i-18:0) => CDP-DG(i-13:0/i-18:0) + Pyrophosphate; catalysed by Phosphatidate cytidylyltransferase 2 (CDS2); EC 2.7.7.41
5. CDP-DG(i-13:0/i-18:0) + Glycerol 3-phosphate => Cytidine monophosphate + PGP(i-13:0/i-18:0); catalysed by CDP-diacylglycerol--glycerol-3-phosphate 3-phosphatidyltransferase, mitochondrial (PGS1); EC 2.7.8.5
6. PGP(i-13:0/i-18:0) + Water => PG(i-13:0/i-18:0) + Phosphate; catalysed by Phosphatidylglycerophosphatase and protein-tyrosine phosphatase 1 (PTPMT1)
7. PG(i-13:0/i-18:0) + CDP-DG(i-22:0/i-18:0) => Cytidine monophosphate + CL(i-13:0/i-18:0/i-22:0/i-18:0); catalysed by Cardiolipin synthase (CRLS1)

## Linked pathways
Glycolysis via Dihydroxyacetone phosphate

## Proteins
Phosphatidate cytidylyltransferase 2 (CDS2, O95674); Cardiolipin synthase (CRLS1, Q9UJA2); CDP-diacylglycerol--glycerol-3-phosphate 3-phosphatidyltransferase, mitochondrial (PGS1, Q32NB8); Glycerol-3-phosphate acyltransferase 1, mitochondrial (GPAM, Q9HCL2); Glycerol-3-phosphate dehydrogenase [NAD(+)], cytoplasmic (GPD1, P21695); Phosphatidylglycerophosphatase and protein-tyrosine phosphatase 1 (PTPMT1, Q8WUK0); 1-acyl-sn-glycerol-3-phosphate acyltransferase epsilon (AGPAT5, Q9NUQ2)

## Metabolites
CDP-DG(i-13:0/i-18:0); CDP-DG(i-22:0/i-18:0); CL(i-13:0/i-18:0/i-22:0/i-18:0); Coenzyme A; Cytidine monophosphate; Cytidine triphosphate; Dihydroxyacetone phosphate; Glycerol 3-phosphate; Hydrogen Ion; Isooctadecanoyl-CoA; Isotridecanoyl-CoA; LPA(i-13:0/0:0); NAD; NADH; PA(i-13:0/i-18:0); PG(i-13:0/i-18:0); PGP(i-13:0/i-18:0); Phosphate; Pyrophosphate; Water

## References
PMID 16678169, PMID 21173190, PMID 22409430, PMID 18238778, PMID 16460752, PMID 24549054, PMID 7772607, PMID 14702039, PMID 17974005